Efferocytosis - Caulobacter sp. NIBR1757
KEGG pathway caub04148
Organism: Caulobacter sp. NIBR1757 (Prokaryotes > Bacteria > Alphaproteobacteria > Caulobacter)
Genes are placed on KEGG's reference pathway by orthology. The organism may not use every step.
Only part of this genome's gene assignments is listed here.
Class: Cellular Processes > Transport and catabolism

## Genes
  petA (AMEJIAPC_00956): ubiquinol-cytochrome c reductase iron-sulfur subunit [K00411; EC 7.1.1.8]
  ldc (AMEJIAPC_04013): ornithine decarboxylase [K01581; EC 4.1.1.17]
